KBase model GCF_001007995.1: Lipopolysaccharide Biosynthesis / Recycling
Organism: Deinococcus soli (ex Cha et al. 2016)
10 reactions.
The model file names no subsystems; reactions are grouped by the subsystem or pathway that their identifiers have in BiGG, VMH, KEGG or MetaCyc, so a group may be only a fragment of its pathway.

1. LPS heptose kinase I (LPS core synthesis)
   ATP + heptosyl-heptosyl-kdo2-lipidA -> ADP + 4 H+ + phospho-heptosyl-heptosyl-kdo2-lipidA  (cytosol)

2. heptosyltransferase III (LPS core synthesis)
   ADP-L-glycero-D-manno-heptose + phospho-heptosyl-heptosyl-kdo2-lipidA -> ADP + heptosyl-phospho-heptosyl-heptosyl-kdo2-lipidA  (cytosol)

3. LPS heptose kinase II (LPS core synthesis)
   ATP + heptosyl-phospho-heptosyl-heptosyl-kdo2-lipidA -> ADP + H+ + phospho-heptosyl-phospho-heptosyl-heptosyl-kdo2-lipidA  (cytosol)

4. 3-deoxy-D-manno-octulosonic acid transferase III (LPS core biosynthesis)
   CMP-KDO + phospho-heptosyl-phospho-heptosyl-heptosyl-kdo2-lipidA -> CMP + H+ + kdo-phospho-heptosyl-phospho-heptosyl-heptosyl-kdo2-lipidA  (cytosol)

5. rhamnosyltransferase I (LPS core biosynthesis)
   4 H+ + dTDP-rhamnose + kdo-phospho-heptosyl-phospho-heptosyl-heptosyl-kdo2-lipidA -> dTDP + inner core oligosaccharide lipid A  (cytosol)

6. glucosyltransferase I (LPS core synthesis)
   UDP-glucose + inner core oligosaccharide lipid A -> UDP + 4 H+ + glucosyl-inner core oligosaccharide lipid A  (cytosol)

7. galactosyltransferase I (LPS core synthesis)
   UDP-glucose + glucosyl-inner core oligosaccharide lipid A -> UDP + galactosyl-glucosyl-inner core oligosaccharide lipid A  (cytosol)

8. glucosyltransferase II (LPS core synthesis)
   UDP-glucose + galactosyl-glucosyl-inner core oligosaccharide lipid A -> UDP + glucosyl-galactosyl-glucosyl-inner core oligosaccharide lipid A  (cytosol)

9. glucosyltransferase III (LPS core synthesis)
   UDP-glucose + glucosyl-galactosyl-glucosyl-inner core oligosaccharide lipid A -> UDP + glucosyl-glucosyl-galactosyl-glucosyl-inner core oligosaccharide lipid A  (cytosol)

10. heptosyltransferase IV (LPS core synthesis)
   ADP-L-glycero-D-manno-heptose + glucosyl-glucosyl-galactosyl-glucosyl-inner core oligosaccharide lipid A -> ADP + core oligosaccharide lipid A  (cytosol)